model_Enovogranatense_root (Grupo-de-Diseno-de-Productos-y-Procesos/GEMs-E.-novogranatense): Folate biosynthesis
Organism: an organism or community that the file does not name
14 reactions and 16 genes.
The model file names no subsystems; reactions are grouped by the subsystem or pathway that their identifiers have in BiGG, VMH, KEGG or MetaCyc, so a group may be only a fragment of its pathway.

- ATP + L-Glutamate + Tetrahydrofolate <=> ADP + Phosphate + H+ + THF-L-glutamate in the cytosol. Tetrahydrofolate:L-glutamate gamma-ligase (ADP-forming) (EC 6.3.2.17), encoded by KAJ8753018.1 or KAJ8761410.1 or KAJ8899038.1.
- ATP + L-Glutamate + Tetrahydrofolate <=> ADP + Phosphate + H+ + THF-L-glutamate in the m0. Tetrahydrofolate:L-glutamate gamma-ligase (ADP-forming) (EC 6.3.2.17), encoded by KAJ8753018.1 or KAJ8761410.1 or KAJ8899038.1.
- L-Glutamine + Chorismate <=> L-Glutamate + ADC in the d0. chorismate:L-glutamine aminotransferase (EC 2.6.1.85), encoded by KAJ8765892.1.
- ATP + L-Glutamate + Tetrahydrofolate <=> ADP + Phosphate + H+ + THF-L-glutamate in the d0. Tetrahydrofolate:L-glutamate gamma-ligase (ADP-forming) (EC 6.3.2.17), encoded by KAJ8753018.1 or KAJ8761410.1 or KAJ8899038.1.
- ADC <=> Pyruvate + H+ + ABEE in the d0. 4-amino-4-deoxychorismate lyase (EC 4.1.3.38), encoded by KAJ8751781.1 or KAJ8755081.1.
- ATP + 6-hydroxymethyl dihydropterin <=> AMP + H+ + 2-Amino-4-hydroxy-6-hydroxymethyl-7-8-dihydropteridinediphosphate in the m0. ATP:2-amino-4-hydroxy-6-hydroxymethyl-7,8-dihydropteridine (EC 2.7.6.3), encoded by KAJ8759718.1.
- ABEE + 2-Amino-4-hydroxy-6-hydroxymethyl-7-8-dihydropteridinediphosphate <=> PPi + H+ + Dihydropteroate in the m0. 2-Amino-4-hydroxy-6-hydroxymethyl-7,8-dihydropteridine- (EC 2.5.1.15), encoded by KAJ8759718.1.
- ATP + L-Glutamate + Dihydropteroate <=> ADP + Phosphate + H+ + Dihydrofolate in the m0. 7,8-dihydrofolate synthetase (EC 6.3.2.12, 6.3.2.17), encoded by KAJ8747859.1 or KAJ8747946.1 or KAJ8748101.1.
- Dihydroneopterin <=> Glycolaldehyde + 6-hydroxymethyl dihydropterin in the cytosol. 2-Amino-4-hydroxy-6-(D-erythro-1,2,3-trihydroxypropyl)-7,8- (EC 4.1.2.25), encoded by KAJ8752284.1 or KAJ8752309.1 or KAJ8752340.1 or KAJ8752363.1 or KAJ8900124.1.
- ATP + 6-hydroxymethyl dihydropterin <=> AMP + H+ + 2-Amino-4-hydroxy-6-hydroxymethyl-7-8-dihydropteridinediphosphate in the cytosol. ATP:2-amino-4-hydroxy-6-hydroxymethyl-7,8-dihydropteridine (EC 2.7.6.3), encoded by KAJ8759718.1.
- ABEE + 2-Amino-4-hydroxy-6-hydroxymethyl-7-8-dihydropteridinediphosphate <=> PPi + H+ + Dihydropteroate in the cytosol. 2-Amino-4-hydroxy-6-hydroxymethyl-7,8-dihydropteridine- (EC 2.5.1.15), encoded by KAJ8759718.1.
- Phosphate + Dihydroneopterin <=> H2O + Dihydroneopterin phosphate in the cytosol. Dihydroneopterin monophosphate dephosphorylase (EC 3.6.1.-), encoded by KAJ8771927.1.
- H2O + 7,8-Dihydroneopterin 3'-triphosphate <=> PPi + 2 H+ + Dihydroneopterin phosphate in the cytosol. Dihydroneopterin triphosphate pyrophosphatase (EC 3.6.1.67, 3.6.1.-), no gene assigned.
- ADC <=> Pyruvate + H+ + ABEE in the cytosol. 4-amino-4-deoxychorismate lyase (EC 4.1.3.38), encoded by KAJ8751781.1 or KAJ8755081.1.

Genes: KAJ8753018.1, KAJ8761410.1, KAJ8899038.1, KAJ8765892.1, KAJ8759718.1, KAJ8752284.1, KAJ8752309.1, KAJ8752340.1, KAJ8752363.1, KAJ8900124.1, KAJ8771927.1, KAJ8751781.1, KAJ8755081.1, KAJ8747859.1, KAJ8747946.1, KAJ8748101.1